Rhodopseudomonas_palustris_CGA009 (jacksoncomes/CGA009_PHA_Modeling): Methionine metabolism
Organism: Rhodopseudomonas palustris CGA009
13 reactions and 20 genes.

reaction | equation | compartment | EC | gene rule | PMID
R00192: S-Adenosyl-L-homocysteine hydrolase | S-Adenosyl-L-homocysteine + H2O <=> Adenosine + L-Homocysteine | cytosol | 3.3.1.1 | RPA4015 | -
R02026: O-Acetyl-L-homoserine acetate-lyase (adding methanethiol) | O-Acetyl-L-homoserine + Thioredoxin + Thiosulfate <=> Acetate + H + L-Homocysteine + Sulfite + Thioredoxindisulfide | cytosol | 2.5.1.49 | (RPA1569) or (RPA2349) or (RPA2350) or (RPA2362) or (RPA2763) or (RPA4251) or (RPA4591) | -
R04405: 5-Methyltetrahydropteroyltri-L-glutamateL-homocysteine | 5-Methyltetrahydropteroyltri-L-glutamate + L-Homocysteine <=> L-Methionine + Tetrahydropteroyltri-L-glutamate | cytosol | 2.1.1.14 | (RPA2181) or (RPA2397) or (RPA4024) | -
R00946: 5-MethyltetrahydrofolateL-homocysteine S-methyltransferase | 5-Methyltetrahydrofolate + L-Homocysteine <=> H + L-Methionine + Tetrahydrofolate | cytosol | 2.1.1.13 | RPA3702 | -
R00177: ATPL-methione S-adenosyltransferase | ATP + H2O + L-Methionine => S-Adenosyl-L-methionine + H + Orthophosphate + Diphosphate | cytosol | 2.5.1.6 | RPA4016 | -
R01288: O-Succinyl-L-homoserine succinate-lyase (adding cysteine) | Hydrogensulfide + O-Succinyl-L-homoserine <=> H + L-Homocysteine + Succinate | cytosol | 2.5.1.- | RPA4766 | -
R01285: Cystathionine L-homocysteine-lyase (deaminating) | L-Cystathionine + H2O => L-Homocysteine + NH3 + Pyruvate | cytosol | 4.4.1.8 | RPA2559 | -
R01776: Acetyl-CoAL-homoserine O-acetyltransferase | Acetyl-CoA + L-Homoserine => O-Acetyl-L-homoserine + CoA | cytosol | 2.3.1.31 | RPA4437 | -
R01287: O-Acetyl-L-homoserine acetate-lyase (adding methanethiol) | O-Acetyl-L-homoserine + Hydrogensulfide => Acetate + H + L-Homocysteine | cytosol | 2.5.1.49 | (RPA1569) or (RPA2349) or (RPA2350) or (RPA2362) or (RPA2763) or (RPA4251) or (RPA4591) | -
R00194: S-Adenosyl-L-homocysteine homocysteinylribohydrolase | S-Adenosyl-L-homocysteine + H2O <=> Adenine + H + S-(5-Deoxy-D-ribos-5-yl)-L-homocysteine | cytosol | 3.2.2.9 | RPA3739 | -
R01777: Succinyl-CoAL-homoserine O-succinyltransferase | L-Homoserine + Succinyl-CoA => CoA + O-Succinyl-L-homoserine | cytosol | 2.3.1.46 | RPA4590 | -
R04420: 5-Methylthio-5-deoxy-D-ribose-1-phosphate ketol-isomerase | S-Methyl-5-thio-D-ribose1-phosphate <=> S-Methyl-5-thio-D-ribulose1-phosphate | cytosol | 5.3.1.23 | RPA4820 | -
R07364: 1,2-dihydroxy-5-(methylthio)pent-1-en-3-oneoxygen oxidoreductase | 1,2-dihydroxy-3-keto-5-methylthiopentene + Oxygen => 4-Methylthio-2-oxobutanoicacid + Formate + H | cytosol | 1.13.11.54 | RPA2352 | -